KBase model GCF_000019725.1: Reactions with no subsystem (part 2 of 2)
Organism: Methylobacterium radiotolerans JCM 2831
219 reactions and 241 genes.

- 10-methyl-3-hydroxy-dodecanoyl-ACP → H2O + 10-methyl-trans-dodec-2-enoyl-ACP in the cytosol. 10-methyl-3-hydroxy-dodecanoyl-ACP hydro-lyase (EC 4.2.1.0), no gene assigned.
- NADH + H+ + 10-methyl-trans-dodec-2-enoyl-ACP → NAD + 10-methyl-dodecanoyl-ACP in the cytosol. 10-methyl-trans-dodec-2-enoyl-ACP:NAD+ oxidoreductase (A-specific) (EC 1.3.1.0), encoded by fabI [MRAD2831_RS45295] and fabI [MRAD2831_RS59280].
- Malonyl-acyl-carrierprotein- + 10-methyl-dodecanoyl-ACP → CO2 + ACP + 12-methyl-3-oxo-tetra-decanoyl-ACP in the cytosol. 10-methyl-dodecanoyl-ACP:malonyl-[acyl-carrier-protein] C-acyltransferase (decarboxylating) (EC 2.3.1.0), encoded by fabF [MRAD2831_RS41380] and MRAD2831_RS37945 and MRAD2831_RS51665 and MRAD2831_RS47225.
- NADPH + H+ + 12-methyl-3-oxo-tetra-decanoyl-ACP ⇌ NADP + 12-methyl-3-hydroxy-tetra-decanoyl-ACP in the cytosol. 12-methyl-3-oxo-tetra-decanoyl-ACP:NADP+ oxidoreductase (EC 1.1.1.0), encoded by MRAD2831_RS38715 and fabG [MRAD2831_RS41370] and MRAD2831_RS50955 and MRAD2831_RS47220 and MRAD2831_RS40505 and MRAD2831_RS41005 and MRAD2831_RS41575 and fabG [MRAD2831_RS33655] and MRAD2831_RS32335 and MRAD2831_RS59155 and MRAD2831_RS50610 and MRAD2831_RS40680 and MRAD2831_RS60485 and MRAD2831_RS46870 and MRAD2831_RS49625 and MRAD2831_RS51945 and MRAD2831_RS54020.
- 12-methyl-3-hydroxy-tetra-decanoyl-ACP → H2O + 12-methyl-trans-tetra-dec-2-enoyl-ACP in the cytosol. 12-methyl-3-hydroxy-tetra-decanoyl-ACP hydro-lyase (EC 4.2.1.0), no gene assigned.
- NADH + H+ + 12-methyl-trans-tetra-dec-2-enoyl-ACP → NAD + 12-methyl-tetra-decanoyl-ACP in the cytosol. 12-methyl-trans-tetra-dec-2-enoyl-ACP:NAD+ oxidoreductase (A-specific) (EC 1.3.1.0), encoded by fabI [MRAD2831_RS45295] and fabI [MRAD2831_RS59280].
- Malonyl-acyl-carrierprotein- + 12-methyl-tetra-decanoyl-ACP → CO2 + ACP + 14-methyl-3-oxo-hexa-decanoyl-ACP in the cytosol. 12-methyl-tetra-decanoyl-ACP:malonyl-[acyl-carrier-protein] C-acyltransferase (decarboxylating) (EC 2.3.1.0), encoded by fabF [MRAD2831_RS41380] and MRAD2831_RS37945 and MRAD2831_RS51665 and MRAD2831_RS47225.
- NADPH + H+ + 14-methyl-3-oxo-hexa-decanoyl-ACP ⇌ NADP + 14-methyl-3-hydroxy-hexa-decanoyl-ACP in the cytosol. 14-methyl-3-oxo-hexa-decanoyl-ACP:NADP+ oxidoreductase (EC 1.1.1.0), encoded by fabG [MRAD2831_RS41370] and MRAD2831_RS38715 and MRAD2831_RS50955 and MRAD2831_RS47220 and MRAD2831_RS46870 and MRAD2831_RS59155 and MRAD2831_RS41575 and MRAD2831_RS32335 and MRAD2831_RS41005 and MRAD2831_RS49625 and fabG [MRAD2831_RS33655] and MRAD2831_RS40680 and MRAD2831_RS50610 and MRAD2831_RS60485 and MRAD2831_RS51945 and MRAD2831_RS40505 and MRAD2831_RS54020.
- 14-methyl-3-hydroxy-hexa-decanoyl-ACP → H2O + 14-methyl-trans-hexa-dec-2-enoyl-ACP in the cytosol. 14-methyl-3-hydroxy-hexa-decanoyl-ACP hydro-lyase (EC 4.2.1.0), no gene assigned.
- NADH + H+ + 14-methyl-trans-hexa-dec-2-enoyl-ACP → NAD + 14-methyl-hexa-decanoyl-ACP in the cytosol. 14-methyl-trans-hexa-dec-2-enoyl-ACP:NAD+ oxidoreductase (A-specific) (EC 1.3.1.0), encoded by fabI [MRAD2831_RS45295] and fabI [MRAD2831_RS59280].
- 24 UDP-N-acetylglucosamine + Anteisoheptadecanoyllipoteichoic acid (n=24), linked, unsubstituted ⇌ 24 UDP + Anteisoheptadecanoyllipoteichoic acid (n=24), linked, N-acetyl-D-glucosamine in the cytosol. anteisoheptadecanoyl-lipoteichoic acid synthesis (n=24), linked, N-acetylglucosamine substituted (EC 2.7.8.-), encoded by MRAD2831_RS37525.
- Citrate ⇌ Isocitrate in the cytosol. citrate hydroxymutase (EC 4.2.1.3), encoded by acnA [MRAD2831_RS49750].
- H2O + Cyanate → Carbamate in the cytosol. carbamate hydro-lyase (EC 4.2.1.104), encoded by cynS [MRAD2831_RS54485].
- → DNA replication in the cytosol. DNA replication, encoded by gyrA [MRAD2831_RS42625] and dnaA [MRAD2831_RS32025] and MRAD2831_RS35620 and ssb [MRAD2831_RS50515] and gyrB [MRAD2831_RS33580] and MRAD2831_RS41940 and ligA [MRAD2831_RS32070] and MRAD2831_RS34450 and MRAD2831_RS63200 and MRAD2831_RS49950 and dnaE [MRAD2831_RS42030] and topA [MRAD2831_RS37000] and holA [MRAD2831_RS52310] and parE [MRAD2831_RS36990] and topA [MRAD2831_RS63095] and parC [MRAD2831_RS42000] and dnaN [MRAD2831_RS43060] and MRAD2831_RS56495 and MRAD2831_RS50295 and dnaG [MRAD2831_RS34850] and MRAD2831_RS39430 and MRAD2831_RS36185 and MRAD2831_RS56470 and MRAD2831_RS47585.
- H2O + gly-asp-L ⇌ Glycine + L-Aspartate in the cytosol. aminopeptidase (EC 3.4.13.18), encoded by (map [MRAD2831_RS47830] and map [MRAD2831_RS34920]) or MRAD2831_RS34775 or pepN [MRAD2831_RS43700] or MRAD2831_RS48080 or MRAD2831_RS49760 or MRAD2831_RS48080.
- H2O + Gly-Phe ⇌ Glycine + L-Phenylalanine in the cytosol. Gly-Phe aminopeptidase (EC 3.4.11.2), encoded by (map [MRAD2831_RS47830] and map [MRAD2831_RS34920]) or MRAD2831_RS34775 or pepN [MRAD2831_RS43700] or MRAD2831_RS48080 or MRAD2831_RS49760 or MRAD2831_RS48080.
- H2O + L-alanylglycine ⇌ Glycine + L-Alanine in the cytosol. aminopeptidase (EC 3.4.13.18), encoded by (map [MRAD2831_RS47830] and map [MRAD2831_RS34920]) or MRAD2831_RS34775 or pepN [MRAD2831_RS43700] or MRAD2831_RS48080 or MRAD2831_RS49760 or MRAD2831_RS48080.
- H2O + Gly-Tyr ⇌ Glycine + L-Tyrosine in the cytosol. Gly-Try aminopeptidase (EC 3.4.11.2), encoded by (map [MRAD2831_RS47830] and map [MRAD2831_RS34920]) or MRAD2831_RS34775 or pepN [MRAD2831_RS43700] or MRAD2831_RS48080 or MRAD2831_RS49760 or MRAD2831_RS48080.
- H2O + Gly-Gln ⇌ Glycine + L-Glutamine in the cytosol. aminopeptidase (EC 3.4.13.18), encoded by (map [MRAD2831_RS47830] and map [MRAD2831_RS34920]) or MRAD2831_RS34775 or pepN [MRAD2831_RS43700] or MRAD2831_RS48080 or MRAD2831_RS49760 or MRAD2831_RS48080.
- H2O + Gly-Cys ⇌ Glycine + L-Cysteine in the cytosol. Gly-Cys aminopeptidase (EC 3.4.11.2), encoded by (map [MRAD2831_RS47830] and map [MRAD2831_RS34920]) or MRAD2831_RS34775 or pepN [MRAD2831_RS43700] or MRAD2831_RS48080 or MRAD2831_RS49760 or MRAD2831_RS48080.
- H2O + gly-glu-L ⇌ L-Glutamate + Glycine in the cytosol. methionyl aminopeptidase, encoded by (map [MRAD2831_RS47830] and map [MRAD2831_RS34920]) or MRAD2831_RS34775 or pepN [MRAD2831_RS43700] or MRAD2831_RS48080 or MRAD2831_RS49760 or MRAD2831_RS48080.
- ATP + L-Glutamate + 10-Formyltetrahydrofolate → ADP + Phosphate + H+ + 10-Formyl-THF-L-glutamate in the cytosol. 10-Formyltetrahydrofolate:L-glutamate ligase (ADP-forming) (EC 6.3.2.12, 6.3.2.17), encoded by MRAD2831_RS48745.
- H2O + ala-L-glu-L ⇌ L-Glutamate + L-Alanine in the cytosol. methionyl aminopeptidase, encoded by (map [MRAD2831_RS47830] and map [MRAD2831_RS34920]) or MRAD2831_RS34775 or pepN [MRAD2831_RS43700] or MRAD2831_RS48080 or MRAD2831_RS49760 or MRAD2831_RS48080.
- 2-Oxoglutarate + 4-Hydroxy-L-glutamate ⇌ L-Glutamate + 4-Hydroxy-2-oxoglutarate in the cytosol. 4-Hydroxy-L-glutamate:2-oxoglutarate aminotransferase (EC 2.6.1.23), encoded by MRAD2831_RS53380 and MRAD2831_RS57065 and MRAD2831_RS33220 and MRAD2831_RS48305 and MRAD2831_RS45390 and MRAD2831_RS41530 and MRAD2831_RS42170 and MRAD2831_RS40850 and MRAD2831_RS55510 and MRAD2831_RS49205 and MRAD2831_RS56355.
- L-Glutamate + H+ + L-3-Cyanoalanine → H2O + CO2 + gamma-Glutamyl-3-aminopropiononitrile in the cytosol. gamma-glutamyltranspeptidase family protein (EC 2.3.2.2), encoded by MRAD2831_RS57090 and ggt [MRAD2831_RS39520] and MRAD2831_RS36325 and MRAD2831_RS32610.
- H2O + ala-L-Thr-L ⇌ L-Alanine + L-Threonine in the cytosol. methionyl aminopeptidase, encoded by (map [MRAD2831_RS47830] and map [MRAD2831_RS34920]) or MRAD2831_RS34775 or pepN [MRAD2831_RS43700] or MRAD2831_RS48080 or MRAD2831_RS49760 or MRAD2831_RS48080.
- H2O + Ala-Gln ⇌ L-Alanine + L-Glutamine in the cytosol. aminopeptidase (EC 3.4.13.18), encoded by (map [MRAD2831_RS47830] and map [MRAD2831_RS34920]) or MRAD2831_RS34775 or pepN [MRAD2831_RS43700] or MRAD2831_RS48080 or MRAD2831_RS49760 or MRAD2831_RS48080.
- H2O + ala-L-asp-L ⇌ L-Alanine + L-Aspartate in the cytosol. aminopeptidase (EC 3.4.13.18), encoded by (map [MRAD2831_RS47830] and map [MRAD2831_RS34920]) or MRAD2831_RS34775 or pepN [MRAD2831_RS43700] or MRAD2831_RS48080 or MRAD2831_RS49760 or MRAD2831_RS48080.
- H2O + Ala-His ⇌ L-Alanine + L-Histidine in the cytosol. aminopeptidase (EC 3.4.13.18), encoded by (map [MRAD2831_RS47830] and map [MRAD2831_RS34920]) or MRAD2831_RS34775 or pepN [MRAD2831_RS43700] or MRAD2831_RS48080 or MRAD2831_RS49760 or MRAD2831_RS48080.
- H2O + H+ + met-L-ala-L ⇌ L-Alanine + L-Methionine in the cytosol. methionyl aminopeptidase, encoded by (map [MRAD2831_RS47830] and map [MRAD2831_RS34920]) or MRAD2831_RS34775 or pepN [MRAD2831_RS43700] or MRAD2831_RS48080 or MRAD2831_RS49760 or MRAD2831_RS48080.
- H2O + Gly-Met ⇌ Glycine + L-Methionine in the cytosol. aminopeptidase (EC 3.4.13.18), encoded by (map [MRAD2831_RS47830] and map [MRAD2831_RS34920]) or MRAD2831_RS34775 or pepN [MRAD2831_RS43700] or MRAD2831_RS48080 or MRAD2831_RS49760 or MRAD2831_RS48080.
- H2O + Gly-Leu ⇌ Glycine + L-Leucine in the cytosol. Gly-Leu aminopeptidase (EC 3.4.11.2), encoded by (map [MRAD2831_RS47830] and map [MRAD2831_RS34920]) or MRAD2831_RS34775 or pepN [MRAD2831_RS43700] or MRAD2831_RS48080 or MRAD2831_RS49760 or MRAD2831_RS48080.
- H2O + gly-asn-L ⇌ Glycine + L-Asparagine in the cytosol. methionyl aminopeptidase, encoded by (map [MRAD2831_RS47830] and map [MRAD2831_RS34920]) or MRAD2831_RS34775 or pepN [MRAD2831_RS43700] or MRAD2831_RS48080 or MRAD2831_RS49760 or MRAD2831_RS48080.
- NAD + TTP ⇌ NADP + H+ + dTDP in the cytosol. NAD kinase (dTTP) (EC 2.7.1.23), encoded by MRAD2831_RS56835.
- 24 UDP-N-acetylglucosamine + Palmitoyllipoteichoic acid (n=24), linked, unsubstituted ⇌ 24 UDP + Palmitoyllipoteichoic acid (n=24), linked, N-acetyl-D-glucosamine in the cytosol. palmitoyl-lipoteichoic acid synthesis (n=24), linked, N-acetylglucosamine substituted (EC 2.7.8.-), encoded by MRAD2831_RS37525.
- H2O + gly-pro-L → Glycine + L-Proline in the cytosol. methionyl aminopeptidase, encoded by (map [MRAD2831_RS47830] and map [MRAD2831_RS34920]) or MRAD2831_RS34775 or pepN [MRAD2831_RS43700] or MRAD2831_RS48080 or MRAD2831_RS49760 or MRAD2831_RS48080.
- O2 + 2 2-Methylbutyryl-CoA → 2 H2O + 2 Tiglyl-CoA in the cytosol. (S)-2-methylbutanoyl-CoA:oxygen 2,3-oxidoreductase (EC 1.3.99.2), encoded by (MRAD2831_RS48155 and MRAD2831_RS46125) or (MRAD2831_RS54050 and MRAD2831_RS55935 and MRAD2831_RS48160).
- ATP + CoA + fa4 → PPi + AMP + fa4coa in the cytosol. FACOAL150(anteiso) (EC 6.2.1.3), encoded by MRAD2831_RS55375 and MRAD2831_RS36520 and MRAD2831_RS32340 and MRAD2831_RS39280 and MRAD2831_RS34785 and MRAD2831_RS41010 and MRAD2831_RS60700 and MRAD2831_RS46900.
- 24 UDP-N-acetylglucosamine + Anteisopentadecanoyllipoteichoic acid (n=24), linked, unsubstituted ⇌ 24 UDP + Anteisopentadecanoyllipoteichoic acid (n=24), linked, N-acetyl-D-glucosamine in the cytosol. anteisopentadecanoyl-lipoteichoic acid synthesis (n=24), linked, N-acetylglucosamine substituted (EC 2.7.8.-), encoded by MRAD2831_RS37525.
- ATP + H2CO3 + AIR → ADP + Phosphate + H+ + 5'-Phosphoribosyl-4-carboxy-5-aminoimidazole in the cytosol. NCAIR synthetase and NCAIR mutase, encoded by MRAD2831_RS37295 and purE [MRAD2831_RS37300].
- O2 + FMNH2 + hexanesulfonate → H2O + FMN + H+ + Sulfite + hexanal in the cytosol. FMN-dependent monooxygenase (hexanesulfonate), encoded by ssuD [MRAD2831_RS38610] and MRAD2831_RS55940.
- NADH + H+ + 14-methyl-trans-pentadec-2-enoyl-ACP → NAD + 14-methyl-pentadecanoyl-ACP in the cytosol. 14-methyl-trans-pentadec-2-enoyl-ACP:NAD+ oxidoreductase (A-specific) (EC 1.3.1.0), encoded by fabI [MRAD2831_RS59280] and fabI [MRAD2831_RS45295].
- H2O + AIR ⇌ 0.5 O2 + Phosphate + H+ + Glycolaldehyde + Toxopyrimidine in the cytosol. 4-amino-5-hydroxymethyl-2-methylpyrimidine synthetase, encoded by thiC [MRAD2831_RS47800].
- Acetyl-CoA + Carboxybiotin-carboxyl-carrier protein → Malonyl-CoA + Holo-[carboxylase] in the cytosol. Acetyl-CoA:carbon-dioxide ligase (ADP-forming) (EC 6.4.1.2), encoded by MRAD2831_RS41200 and accD [MRAD2831_RS48750].
- NADH + H+ + 10-methyl-trans-undec-2-enoyl-ACP → NAD + 10-methyl-undecanoyl-ACP in the cytosol. 10-methyl-trans-undec-2-enoyl-ACP:NAD+ oxidoreductase (A-specific) (EC 1.3.1.0), encoded by fabI [MRAD2831_RS45295] and fabI [MRAD2831_RS59280].
- Malonyl-acyl-carrierprotein- + 10-methyl-undecanoyl-ACP → CO2 + ACP + 12-methyl-3-oxo-tridecanoyl-ACP in the cytosol. 10-methyl-undecanoyl-ACP:malonyl-[acyl-carrier-protein] C-acyltransferase (decarboxylating) (EC 2.3.1.0), encoded by fabF [MRAD2831_RS41380] and MRAD2831_RS37945 and MRAD2831_RS51665 and MRAD2831_RS47225.
- NADPH + H+ + 12-methyl-3-oxo-tridecanoyl-ACP ⇌ NADP + 12-methyl-3-hydroxy-tridecanoyl-ACP in the cytosol. 12-methyl-3-oxo-tridecanoyl-ACP:NADP+ oxidoreductase (EC 1.1.1.0), encoded by MRAD2831_RS38715 and fabG [MRAD2831_RS41370] and MRAD2831_RS50955 and MRAD2831_RS47220 and MRAD2831_RS40505 and MRAD2831_RS41005 and MRAD2831_RS41575 and fabG [MRAD2831_RS33655] and MRAD2831_RS32335 and MRAD2831_RS59155 and MRAD2831_RS50610 and MRAD2831_RS40680 and MRAD2831_RS60485 and MRAD2831_RS46870 and MRAD2831_RS49625 and MRAD2831_RS51945 and MRAD2831_RS54020.
- NADH + H+ + 6-methyl-trans-hept-2-enoyl-ACP → NAD + 6-methyl-heptanoyl-ACP in the cytosol. 6-methyl-trans-hept-2-enoyl-ACP:NAD+ oxidoreductase (A-specific) (EC 1.3.1.0), encoded by fabI [MRAD2831_RS45295] and fabI [MRAD2831_RS59280].
- Malonyl-acyl-carrierprotein- + 6-methyl-heptanoyl-ACP → CO2 + ACP + 8-methyl-3-oxo-nonanoyl-ACP in the cytosol. 6-methyl-heptanoyl-ACP:malonyl-[acyl-carrier-protein] C-acyltransferase (decarboxylating) (EC 2.3.1.0), encoded by fabF [MRAD2831_RS41380] and MRAD2831_RS37945 and MRAD2831_RS51665 and MRAD2831_RS47225.
- NADPH + H+ + 8-methyl-3-oxo-nonanoyl-ACP ⇌ NADP + 8-methyl-3-hydroxy-nonanoyl-ACP in the cytosol. 8-methyl-3-oxo-nonanoyl-ACP:NADP+ oxidoreductase (EC 1.1.1.0), encoded by fabG [MRAD2831_RS41370] and MRAD2831_RS38715 and MRAD2831_RS50955 and MRAD2831_RS47220 and MRAD2831_RS46870 and MRAD2831_RS41575 and MRAD2831_RS59155 and MRAD2831_RS32335 and MRAD2831_RS41005 and MRAD2831_RS49625 and fabG [MRAD2831_RS33655] and MRAD2831_RS40680 and MRAD2831_RS50610 and MRAD2831_RS60485 and MRAD2831_RS51945 and MRAD2831_RS40505 and MRAD2831_RS54020.
- H+ + dATP + GMP ⇌ GDP + dADP in the cytosol. guanylate kinase (GMP:dATP), encoded by phnN [MRAD2831_RS51070] and gmk [MRAD2831_RS50435].
- → RNA transcription in the cytosol. RNA transcription, encoded by rpoD [MRAD2831_RS34855] and rpoC [MRAD2831_RS51010] and rnpA [MRAD2831_RS49380] and nusA [MRAD2831_RS50480] and MRAD2831_RS42820 and trmD [MRAD2831_RS49965] and rpoB [MRAD2831_RS51015] and MRAD2831_RS34995 and rnc [MRAD2831_RS49115].
- O2 + 4 H+ + 4 Cytochrome c2+ ⇌ 2 H2O + 4 Cytochrome c3+ in the cytosol. Ferrocytochrome-c:oxygen oxidoreductase (EC 1.7.2.1, 1.9.3.1), encoded by (coxB [MRAD2831_RS62655] and coxB [MRAD2831_RS37165] and coxB [MRAD2831_RS32190] and MRAD2831_RS61790) or (ctaD [MRAD2831_RS62660] and ctaD [MRAD2831_RS32185] and MRAD2831_RS37160) or MRAD2831_RS62670 or (MRAD2831_RS62665 and MRAD2831_RS37155 and MRAD2831_RS32165).
- H2O + NAD + Aminoacetaldehyde → NADH + Glycine + 2 H+ in the cytosol. aldehyde dehydrogenase (aminoacetaldehyde, NAD), encoded by MRAD2831_RS32880 and adh [MRAD2831_RS32760] and MRAD2831_RS61295 and MRAD2831_RS55870 and MRAD2831_RS48120.
- H2O + Ala-Leu → L-Alanine + L-Leucine in the cytosol. aminopeptidase (EC 3.4.13.18), encoded by (map [MRAD2831_RS47830] and map [MRAD2831_RS34920]) or MRAD2831_RS34775 or pepN [MRAD2831_RS43700] or MRAD2831_RS48080 or MRAD2831_RS49760 or MRAD2831_RS48080.
- ATP + CoA + fa12 → PPi + AMP + fa12coa in the cytosol. FACOAL170(anteiso) (EC 6.2.1.3), encoded by MRAD2831_RS55375 and MRAD2831_RS36520 and MRAD2831_RS32340 and MRAD2831_RS39280 and MRAD2831_RS34785 and MRAD2831_RS41010 and MRAD2831_RS60700 and MRAD2831_RS46900.
- O2 + 2-Octaprenyl-6-methoxyphenol → H2O + 2-Octaprenyl-6-methoxy-1,4-benzoquinone in the cytosol. 2-octaprenyl-6-methoxyphenol hydroxylase, encoded by MRAD2831_RS49990 and MRAD2831_RS40200.
- → Protein biosynthesis in the cytosol. Protein biosynthesis, encoded by rplE [MRAD2831_RS42895] and leuS [MRAD2831_RS52370] and rpmG [MRAD2831_RS49730] and rplB [MRAD2831_RS42970] and rplQ [MRAD2831_RS42815] and rplJ [MRAD2831_RS51025] and hisS [MRAD2831_RS53225] and pheT [MRAD2831_RS47650] and rplT [MRAD2831_RS47640] and fmt [MRAD2831_RS47610] and MRAD2831_RS42965 and thrS [MRAD2831_RS41505] and pheS [MRAD2831_RS47645] and rpsL [MRAD2831_RS42930] and rpsH [MRAD2831_RS42885] and rpmE [MRAD2831_RS58490] and rplO [MRAD2831_RS42860] and gatA [MRAD2831_RS34380] and rpsI [MRAD2831_RS37850] and rpmF [MRAD2831_RS57275] and rplC [MRAD2831_RS42955] and rpmD [MRAD2831_RS42865] and cysS [MRAD2831_RS59505] and gltX [MRAD2831_RS41980] and serS [MRAD2831_RS43270] and rpsC [MRAD2831_RS42985] and rplD [MRAD2831_RS42960] and rplU [MRAD2831_RS32560] and rpmA [MRAD2831_RS32555] and rpsM [MRAD2831_RS42835] and rpmH [MRAD2831_RS49385] and rplS [MRAD2831_RS36755] and glyS [MRAD2831_RS37665] and argS [MRAD2831_RS45710] and rpsP [MRAD2831_RS49930] and rpsF [MRAD2831_RS58750] and rplV [MRAD2831_RS42980] and rplI [MRAD2831_RS58735] and ykgO [MRAD2831_RS32670] and rpsU [MRAD2831_RS59335] and rplA [MRAD2831_RS51035] and MRAD2831_RS36700 and rpsO [MRAD2831_RS36675] and rpsQ [MRAD2831_RS43000] and rpmB [MRAD2831_RS50345] and aspS [MRAD2831_RS34505] and rplP [MRAD2831_RS42990] and rpsR [MRAD2831_RS58745] and rpsK [MRAD2831_RS42830] and MRAD2831_RS49090 and rpsD [MRAD2831_RS40600] and rplL [MRAD2831_RS51020] and metG [MRAD2831_RS39450] and rplX [MRAD2831_RS42900] and rpsJ [MRAD2831_RS42950] and rplF [MRAD2831_RS42880] and MRAD2831_RS64600 and alaS [MRAD2831_RS59685] and ileS [MRAD2831_RS40885] and rpsE [MRAD2831_RS42870] and rpmC [MRAD2831_RS42995] and tyrS [MRAD2831_RS45675] and gatC [MRAD2831_RS34375] and rpsN [MRAD2831_RS42890] and rpsS [MRAD2831_RS42975] and rpsG [MRAD2831_RS42935] and rpmI [MRAD2831_RS47635] and rplM [MRAD2831_RS37845] and tilS [MRAD2831_RS53445] and MRAD2831_RS58800 and gatB [MRAD2831_RS34390] and MRAD2831_RS37675 and trpS [MRAD2831_RS58310] and rplN [MRAD2831_RS42905] and rplR [MRAD2831_RS42875].
- H2O + Adenosine 3-5-bisphosphate → Phosphate + AMP in the cytosol. Adenosine 3',5'-bisphosphate 3'-phosphohydrolase (EC 3.1.3.7), encoded by MRAD2831_RS52020.
- O2 + FMNH2 + butanesulfonate → H2O + FMN + H+ + Sulfite + Butanal in the cytosol. FMNH2-dependent monooxygenase (butanesulfonate) (EC 1.14.14.5), encoded by ssuD [MRAD2831_RS38610] and MRAD2831_RS55940.
- NADH + H+ + (2E)-Decenoyl-CoA → NAD + Decanoyl-CoA in the cytosol. acyl-CoA dehydrogenase (decanoyl-CoA), encoded by MRAD2831_RS48155 and MRAD2831_RS46125.
- ATP + D-Fructose ⇌ ADP + H+ + D-fructose-6-phosphate in the cytosol. ATP:D-fructose 6-phosphotransferase (EC 2.7.1.1, 2.7.1.4), encoded by MRAD2831_RS49520.
- D-glucose-6-phosphate ⇌ D-fructose-6-phosphate in the cytosol. D-glucose-6-phosphate aldose-ketose-isomerase (EC 5.3.1.9), encoded by MRAD2831_RS43400.
- ALCTT ⇌ 2-Oxo-3-hydroxyisovalerate in the cytosol. 2-Acetolactate methylmutase (EC 5.4.99.3), encoded by ilvC [MRAD2831_RS58285].
- hexadecanoyl-acp + Malonyl-acyl-carrierprotein- → CO2 + ACP + 3-Oxooctodecanoyl-ACP in the cytosol. 3-Oxooctodecanoyl-ACP:malonyl-[acyl-carrier-protein] C-acyltransferase (decarboxylating) (EC 2.3.1.0), encoded by fabF [MRAD2831_RS41380] and MRAD2831_RS37945 and MRAD2831_RS51665 and MRAD2831_RS47225.
- NADPH + H+ + 3-Oxooctodecanoyl-ACP ⇌ NADP + 3-Hydroxyoctodecanoyl-ACP in the cytosol. 3-Hydroxyoctodecanoyl-ACP:NADP+ oxidoreductase (EC 1.1.1.0), encoded by MRAD2831_RS38715 and fabG [MRAD2831_RS41370] and MRAD2831_RS50955 and MRAD2831_RS47220 and MRAD2831_RS40505 and MRAD2831_RS41005 and MRAD2831_RS59155 and fabG [MRAD2831_RS33655] and MRAD2831_RS32335 and MRAD2831_RS41575 and MRAD2831_RS50610 and MRAD2831_RS40680 and MRAD2831_RS60485 and MRAD2831_RS46870 and MRAD2831_RS49625 and MRAD2831_RS51945 and MRAD2831_RS54020.
- 24 UDP-N-acetylglucosamine + Isopentadecanoyllipoteichoic acid (n=24), linked, unsubstituted ⇌ 24 UDP + Isopentadecanoyllipoteichoic acid (n=24), linked, N-acetyl-D-glucosamine in the cytosol. isopentadecanoyl-lipoteichoic acid synthesis (n=24), linked, N-acetylglucosamine substituted (EC 2.7.8.-), encoded by MRAD2831_RS37525.
- H2O + 5-Hydroxyisourate → CO2 + H+ + (R)-Allantoin in the cytosol. rxn04132, no gene assigned.
- 24 UDP-N-acetylglucosamine + Isoheptadecanoyllipoteichoic acid (n=24), linked, unsubstituted ⇌ 24 UDP + Isoheptadecanoyllipoteichoic acid (n=24), linked, N-acetyl-D-glucosamine in the cytosol. isoheptadecanoyl-lipoteichoic acid synthesis (n=24), linked, N-acetylglucosamine substituted (EC 2.7.8.-), encoded by MRAD2831_RS37525.
- ATP + CoA + fa1 → PPi + AMP + fa1coa in the cytosol. FACOAL140(ISO) (EC 6.2.1.3), encoded by MRAD2831_RS55375 and MRAD2831_RS36520 and MRAD2831_RS32340 and MRAD2831_RS39280 and MRAD2831_RS34785 and MRAD2831_RS41010 and MRAD2831_RS60700 and MRAD2831_RS46900.
- H+ + Malonate → CO2 + Acetate in the cytosol. malonate carboxy-lyase (biotin-independent/biotin-dependent) (EC 4.1.1.88, 4.1.1.89), encoded by mdcA [MRAD2831_RS32845] and mdcG [MRAD2831_RS32865] and MRAD2831_RS32855 and mdcE [MRAD2831_RS32860] and mdcC [MRAD2831_RS32850] and MRAD2831_RS34645.
- NADH + H+ + 4-methyl-trans-pent-2-enoyl-ACP → NAD + 4-methyl-pentanoyl-ACP in the cytosol. 4-methyl-trans-pent-2-enoyl-ACP:NAD+ oxidoreductase (A-specific) (EC 1.3.1.0), encoded by fabI [MRAD2831_RS45295] and fabI [MRAD2831_RS59280].
- Malonyl-acyl-carrierprotein- + 4-methyl-pentanoyl-ACP → CO2 + ACP + 6-methyl-3-oxo-heptanoyl-ACP in the cytosol. 4-methyl-pentanoyl-ACP:malonyl-[acyl-carrier-protein] C-acyltransferase (decarboxylating) (EC 2.3.1.0), encoded by fabF [MRAD2831_RS41380] and MRAD2831_RS37945 and MRAD2831_RS51665 and MRAD2831_RS47225.
- NADPH + H+ + 6-methyl-3-oxo-heptanoyl-ACP ⇌ NADP + 6-methyl-3-hydroxy-heptanoyl-ACP in the cytosol. 6-methyl-3-oxo-heptanoyl-ACP:NADP+ oxidoreductase (EC 1.1.1.0), encoded by MRAD2831_RS38715 and fabG [MRAD2831_RS41370] and MRAD2831_RS50955 and MRAD2831_RS47220 and MRAD2831_RS41005 and MRAD2831_RS46870 and fabG [MRAD2831_RS33655] and MRAD2831_RS32335 and MRAD2831_RS59155 and MRAD2831_RS49625 and MRAD2831_RS41575 and MRAD2831_RS40680 and MRAD2831_RS50610 and MRAD2831_RS60485 and MRAD2831_RS51945 and MRAD2831_RS40505 and MRAD2831_RS54020.
- NADH + H+ + 12-methyl-trans-tridec-2-enoyl-ACP → NAD + 12-methyl-tridecanoyl-ACP in the cytosol. 12-methyl-trans-tridec-2-enoyl-ACP:NAD+ oxidoreductase (A-specific) (EC 1.3.1.0), encoded by fabI [MRAD2831_RS59280] and fabI [MRAD2831_RS45295].
- Malonyl-acyl-carrierprotein- + 12-methyl-tridecanoyl-ACP → CO2 + ACP + 14-methyl-3-oxo-pentadecanoyl-ACP in the cytosol. 12-methyl-tridecanoyl-ACP:malonyl-[acyl-carrier-protein] C-acyltransferase (decarboxylating) (EC 2.3.1.0), encoded by fabF [MRAD2831_RS41380] and MRAD2831_RS37945 and MRAD2831_RS51665 and MRAD2831_RS47225.
- NADPH + H+ + 14-methyl-3-oxo-pentadecanoyl-ACP ⇌ NADP + 14-methyl-3-hydroxy-pentadecanoyl-ACP in the cytosol. 14-methyl-3-oxo-pentadecanoyl-ACP:NADP+ oxidoreductase (EC 1.1.1.0), encoded by fabG [MRAD2831_RS41370] and MRAD2831_RS38715 and MRAD2831_RS50955 and MRAD2831_RS47220 and MRAD2831_RS46870 and MRAD2831_RS59155 and MRAD2831_RS41575 and MRAD2831_RS32335 and MRAD2831_RS41005 and MRAD2831_RS49625 and fabG [MRAD2831_RS33655] and MRAD2831_RS40680 and MRAD2831_RS50610 and MRAD2831_RS60485 and MRAD2831_RS51945 and MRAD2831_RS40505 and MRAD2831_RS54020.
- H2O + Glycerone-phosphate → Phosphate + Glycerone in the cytosol. Glycerone phosphate phosphohydrolase (alkaline optimum) (EC 3.1.3.1, 3.1.3.2), encoded by MRAD2831_RS63830 and MRAD2831_RS64680.
- H+ + Glycerol-3-phosphate + Palmitoyl-CoA → CoA + 1-hexadecanoyl-sn-glycerol 3-phosphate in the cytosol. glycerol-3-phosphate: acyl-coa acyltransferase (16:0) (EC 2.3.1.15), encoded by plsX [MRAD2831_RS51670] and plsY [MRAD2831_RS34350].
- Palmitoyl-CoA + 1-hexadecanoyl-sn-glycerol 3-phosphate → CoA + 1,2-dihexadecanoyl-sn-glycerol 3-phosphate in the cytosol. palmitoyl-1-acylglycerol-3-phosphate O-acyltransferase (EC 2.3.1.51), encoded by MRAD2831_RS35195 and MRAD2831_RS50565 and MRAD2831_RS44100.
- 4a-Hydroxytetrahydrobiopterin ⇌ H2O + Dihydrobiopterin in the cytosol. 4a-hydroxytetrahydrobiopterin hydro-lyase (EC 4.2.1.96), encoded by MRAD2831_RS45765.
- ATP + CoA + fa11 → PPi + AMP + fa11coa in the cytosol. FACOAL170(ISO) (EC 6.2.1.3), encoded by MRAD2831_RS55375 and MRAD2831_RS36520 and MRAD2831_RS32340 and MRAD2831_RS39280 and MRAD2831_RS34785 and MRAD2831_RS41010 and MRAD2831_RS60700 and MRAD2831_RS46900.
- 24 UDP-N-acetylglucosamine + Stearoyllipoteichoic acid (n=24), linked, unsubstituted ⇌ 24 UDP + Stearoyllipoteichoic acid (n=24), linked, N-acetyl-D-glucosamine in the cytosol. stearoyl-lipoteichoic acid synthesis (n=24), linked, N-acetylglucosamine substituted (EC 2.7.8.-), encoded by MRAD2831_RS37525.
- ATP + CoA + fa3 → PPi + AMP + fa3coa in the cytosol. FACOAL150(ISO) (EC 6.2.1.3), encoded by MRAD2831_RS55375 and MRAD2831_RS36520 and MRAD2831_RS32340 and MRAD2831_RS39280 and MRAD2831_RS34785 and MRAD2831_RS41010 and MRAD2831_RS60700 and MRAD2831_RS46900.
- NAD + Dihydrolipoamide ⇌ NADH + H+ + Lipoamide in the cytosol. Dihydrolipoamide:NAD+ oxidoreductase (EC 1.8.1.4), encoded by (MRAD2831_RS50455 and MRAD2831_RS57025) or lpdA [MRAD2831_RS36600] or (lpdA [MRAD2831_RS59705] and lpdA [MRAD2831_RS36945]).
- 24 UDP-N-acetylglucosamine + Isohexadecanoyllipoteichoic acid (n=24), linked, unsubstituted ⇌ 24 UDP + Isohexadecanoyllipoteichoic acid (n=24), linked, N-acetyl-D-glucosamine in the cytosol. isohexadecanoyl-lipoteichoic acid synthesis (n=24), linked, N-acetylglucosamine substituted (EC 2.7.8.-), encoded by MRAD2831_RS37525.
- H2O + NAD + Formylmethanofuran → NADH + CO2 + Methanofuran in the cytosol. Formylmethanofuran:(NAD) oxidoreductase (EC 1.2.99.5), encoded by MRAD2831_RS34610 and MRAD2831_RS34600 and MRAD2831_RS34615.
- NADH + H+ + 8-methyl-trans-non-2-enoyl-ACP → NAD + 8-methyl-nonanoyl-ACP in the cytosol. 8-methyl-trans-non-2-enoyl-ACP:NAD+ oxidoreductase (A-specific) (EC 1.3.1.0), encoded by fabI [MRAD2831_RS45295] and fabI [MRAD2831_RS59280].
- Malonyl-acyl-carrierprotein- + 8-methyl-nonanoyl-ACP → CO2 + ACP + 10-methyl-3-oxo-undecanoyl-ACP in the cytosol. 8-methyl-nonanoyl-ACP:malonyl-[acyl-carrier-protein] C-acyltransferase (decarboxylating) (EC 2.3.1.0), encoded by fabF [MRAD2831_RS41380] and MRAD2831_RS37945 and MRAD2831_RS51665 and MRAD2831_RS47225.
- NADPH + H+ + 10-methyl-3-oxo-undecanoyl-ACP ⇌ NADP + 10-methyl-3-hydroxy-undecanoyl-ACP in the cytosol. 10-methyl-3-oxo-undecanoyl-ACP:NADP+ oxidoreductase (EC 1.1.1.0), encoded by MRAD2831_RS38715 and fabG [MRAD2831_RS41370] and MRAD2831_RS50955 and MRAD2831_RS47220 and MRAD2831_RS40505 and MRAD2831_RS41005 and MRAD2831_RS41575 and fabG [MRAD2831_RS33655] and MRAD2831_RS32335 and MRAD2831_RS59155 and MRAD2831_RS50610 and MRAD2831_RS40680 and MRAD2831_RS60485 and MRAD2831_RS46870 and MRAD2831_RS49625 and MRAD2831_RS51945 and MRAD2831_RS54020.
- Phosphate + Glycogen ⇌ Glucose-1-phosphate + glycogen(n-1) in the cytosol. 1,4-alpha-glucan-branching enzyme, encoded by MRAD2831_RS39875.
- NADH + H+ + (2E)-Dodecenoyl-CoA → NAD + Lauroyl-CoA in the cytosol. acyl-CoA dehydrogenase (dodecanoyl-CoA), encoded by MRAD2831_RS48155 and MRAD2831_RS46125.
- Pyrroloquinoline-quinone + Methanol → Formaldehyde + PQQH2 in the cytosol. rxn00847 (EC 1.1.99.8), encoded by MRAD2831_RS41545 and MRAD2831_RS52840 and xoxF1 [MRAD2831_RS34525].
- H2O + 5-Hydroxyisourate → CO2 + H+ + Allantoin in the cytosol. rxn04133, no gene assigned.
- H2O + Acetamide → NH3 + Acetate in the cytosol. Acetamide amidohydrolase (EC 3.5.1.4), encoded by MRAD2831_RS59175 and MRAD2831_RS53905.
- 24 UDP-N-acetylglucosamine + Myristoyllipoteichoic acid (n=24), linked, unsubstituted ⇌ 24 UDP + Myristoyllipoteichoic acid (n=24), linked, N-acetyl-D-glucosamine in the cytosol. myristoyl-lipoteichoic acid synthesis (n=24), linked, N-acetylglucosamine substituted (EC 2.7.8.-), encoded by MRAD2831_RS37525.
- NADP + Protein dithiol ⇌ NADPH + H+ + Protein disulfide in the cytosol. protein-dithiol:NADP+ oxidoreductase (EC 1.8.1.8), encoded by MRAD2831_RS43550.
- H2O + Cystathionine → NH3 + Pyruvate + Homocysteine in the cytosol. Cystathionine L-homocysteine-lyase (deaminating) (EC 4.4.1.8), encoded by metC [MRAD2831_RS42695].
- TPP + ALCTT ⇌ Pyruvate + 2-Hydroxyethyl-ThPP in the cytosol. 2-Acetolactate pyruvate-lyase (carboxylating) (EC 2.2.1.6), encoded by MRAD2831_RS58265 and ilvN [MRAD2831_RS58270].
- 2-Oxobutyrate + 2-Hydroxyethyl-ThPP ⇌ TPP + 2-Aceto-2-hydroxybutanoate in the cytosol. (S)-2-Aceto-2-hydroxybutanoate pyruvate-lyase (carboxylating) (EC 2.2.1.6), encoded by MRAD2831_RS58265 and ilvN [MRAD2831_RS58270].
- NADH + H+ + trans-Octodec-2-enoyl-ACP → NAD + Octodecanoyl-ACP in the cytosol. trans-Octodec-2-enoyl-ACP:NAD+ oxidoreductase (A-specific) (EC 1.3.1.0), encoded by fabI [MRAD2831_RS59280] and fabI [MRAD2831_RS45295].
- O2 + 2 Isobutyryl-CoA → 2 H2O + 2 Methacrylyl-CoA in the cytosol. 2-Methylpropanoyl-CoA:oxygen 2,3-oxidoreductase (EC 1.3.99.2), encoded by MRAD2831_RS54050 and MRAD2831_RS55935 and MRAD2831_RS48160.
- 24 UDP-N-acetylglucosamine + Isotetradecanoyllipoteichoic acid (n=24), linked, unsubstituted ⇌ 24 UDP + Isotetradecanoyllipoteichoic acid (n=24), linked, N-acetyl-D-glucosamine in the cytosol. isotetradecanoyl-lipoteichoic acid synthesis (n=24), linked, N-acetylglucosamine substituted (EC 2.7.8.-), encoded by MRAD2831_RS37525.
- NAD + 4-Hydroxy-benzylalcohol → NADH + H+ + p-Hydroxybenzaldehyde in the cytosol. 4-hydroxy-benzyl-alcohol dehydrogenase, no gene assigned.
- 2-Oxoglutarate + H+ + Isochorismate → CO2 + Pyruvate + SHCHC in the cytosol. menaquinone biosynthesis protein-related (EC 2.5.1.64, 4.1.1.71, 4.1.3.-), no gene assigned.
- Isopentenyldiphosphate + all-trans-Heptaprenyl diphosphate → PPi + H+ + Farnesylfarnesylgeraniol in the cytosol. rxn12008 (EC 2.5.1.-), no gene assigned.
- H+ + 5-Methylthioadenosine + L-Homoserine → H2O + S-Adenosyl-L-methionine in the cytosol. S-Adenosyl-L-methionine hydrolase (EC 3.3.1.2), no gene assigned.
- H2O + trdox + Peptide-L-methionine ⇌ trdrd + Peptide-L-methionine (R)-S-oxide in the cytosol. peptide-methionine:thioredoxin-disulfide S-oxidoreductase (EC 1.8.4.12), encoded by msrB [MRAD2831_RS42525].
- H2O2 + trdrd → 2 H2O + trdox in the cytosol. hydrogen peroxide reductase (thioredoxin) (EC 1.11.1.-), encoded by trxA [MRAD2831_RS48735].